Organism: Homo sapiens
Category: Metabolite Pathway / Metabolic

## Summary
A triglyceride (TG, triacylglycerol, TAG, or triacylglyceride) is an ester derived from glycerol and three fatty acids. Triglycerides are the main constituents of body fat in humans and other animals, as well as vegetable fat. They are also present in the blood to enable the bidirectional transference of adipose fat and blood glucose from the liver, and are a major component of human skin oils. (Wikipedia) De novo biosynthesis of triglycerides is also known as the phosphatidic acid pathway, and it is mainly associated with the liver and adipose tissue. All membrane-localized enzymes are coloured dark green in the image. First, dihydroxyacetone phosphate (or glycerone phosphate) from glycolysis is used by the cytosolic enzyme glycerol-3-phosphate dehydrogenase [NAD(+)] to synthesize sn-glycerol 3-phosphate. Second, the mitochondrial outer membrane enzyme glycerol-3-phosphate acyltransferase esterifies an acyl-group to the sn-1 position of sn-glycerol 3-phosphate to form 1-acyl-sn-glycerol 3-phosphate (lysophosphatidic acid or LPA). The next three steps are localized to the endoplasmic reticulum membrane. The enzyme 1-acyl-sn-glycerol-3-phosphate acyltransferase converts LPA into phosphatidic acid (1,2-diacyl-sn-glycerol 3-phosphate) by esterifying an acyl-group to the sn-2 position of the glycerol backbone. Next, magnesium-dependent phosphatidate phosphatase catalyzes the conversion of phosphatidic acid into diacylglycerol. Last, the enzyme diacylglycerol O-acyltransferase synthesizes triacylglycerol from diacylglycerol and a fatty acyl-CoA.

## Reactions and transport
1. NADH + Dihydroxyacetone phosphate + Hydrogen Ion => NAD + Glycerol 3-phosphate; catalysed by Glycerol-3-phosphate dehydrogenase [NAD(+)], cytoplasmic (GPD1)
2. Glycerol 3-phosphate + Stearidonoyl-CoA => Coenzyme A + LPA(18:4(6Z,9Z,12Z,15Z)/0:0); catalysed by Glycerol-3-phosphate acyltransferase 1, mitochondrial (GPAM)
3. Pentadecanoyl-CoA + LPA(18:4(6Z,9Z,12Z,15Z)/0:0) => Coenzyme A + PA(18:4(6Z,9Z,12Z,15Z)/15:0); catalysed by 1-acyl-sn-glycerol-3-phosphate acyltransferase alpha (AGPAT1)
4. Water + PA(18:4(6Z,9Z,12Z,15Z)/15:0) => DG(18:4(6Z,9Z,12Z,15Z)/15:0/0:0) + Phosphate; catalysed by Phosphatidate phosphatase LPIN1 (LPIN1)
5. Clupanodonoyl-CoA + DG(18:4(6Z,9Z,12Z,15Z)/15:0/0:0) => Coenzyme A + TG(18:4(6Z,9Z,12Z,15Z)/15:0/22:5(7Z,10Z,13Z,16Z,19Z)); catalysed by Diacylglycerol O-acyltransferase 1 (DGAT1)

## Linked pathways
Glycolysis via Dihydroxyacetone phosphate

## Proteins
Glycerol-3-phosphate acyltransferase 1, mitochondrial (GPAM, Q9HCL2); Glycerol-3-phosphate dehydrogenase [NAD(+)], cytoplasmic (GPD1, P21695); 1-acyl-sn-glycerol-3-phosphate acyltransferase alpha (AGPAT1, Q99943); Diacylglycerol O-acyltransferase 1 (DGAT1, O75907); Phosphatidate phosphatase LPIN1 (LPIN1, Q14693)

## Metabolites
Clupanodonoyl-CoA; Coenzyme A; DG(18:4(6Z,9Z,12Z,15Z)/15:0/0:0); Dihydroxyacetone phosphate; Glycerol 3-phosphate; Hydrogen Ion; LPA(18:4(6Z,9Z,12Z,15Z)/0:0); NAD; NADH; PA(18:4(6Z,9Z,12Z,15Z)/15:0); Pentadecanoyl-CoA; Phosphate; Stearidonoyl-CoA; TG(18:4(6Z,9Z,12Z,15Z)/15:0/22:5(7Z,10Z,13Z,16Z,19Z)); Water

## References
PMID 18238778, PMID 21873652, PMID 16214399, PMID 8944226, PMID 24549054, PMID 7772607, PMID 14702039, PMID 17974005

Pathway: De Novo Triacylglycerol Biosynthesis TG(18:4(6Z,9Z,12Z,15Z)/15:0/22:5(7Z,10Z,13Z,16Z,19Z)) (SMP0025776, PW026651)